One subsystem of GCA_000828055.2 (dienerlab/2026_strain_course), a genome-scale metabolic model of an organism or community that the file does not name: 17 reactions and 10 genes.

- H2O + O2 + Glycine → NH3 + H2O2 + Glyoxalate in the cytosol. glycine:oxygen oxidoreductase (deaminating) (EC 1.4.3.3, 1.4.3.19), no gene assigned.
- H2O + O2 + D-Ornithine → NH3 + H2O2 + 2-Oxo-5-aminovalerate in the cytosol. D-Ornithine:oxygen oxidoreductase (deaminating) (EC 1.4.3.3, 1.4.3.19), no gene assigned.
- O2 + D-Proline → H+ + H2O2 + 1-Pyrroline-2-carboxylate in the cytosol. D-Proline:oxygen oxidoreductase (deaminating) (EC 1.4.3.3, 1.4.3.19), no gene assigned.
- H2O + O2 + D-Arginine → NH3 + H2O2 + 2-Oxo-5-guanidinopentanoate in the cytosol. D-Arginine:oxygen oxidoreductase (deaminating) (EC 1.4.3.3, 1.4.3.19), no gene assigned.
- O2 + cis-4-Hydroxy-D-proline → H+ + H2O2 + 1-Pyrroline-4-hydroxy-2-carboxylate in the cytosol. cis-4-Hydroxy-D-proline:oxygen oxidoreductase (deaminating) (EC 1.4.3.3, 1.4.3.19), no gene assigned.
- H2O + O2 + D-Alanine → NH3 + Pyruvate + H2O2 in the cytosol. D-alanine:oxygen oxidoreductase (deaminating) (EC 1.4.3.3, 1.4.3.19), no gene assigned.
- H+ + Pyruvate + Glyceraldehyde3-phosphate → CO2 + 1-deoxy-D-xylulose5-phosphate in the cytosol. 1-Deoxy-D-xylulose-5-phosphate pyruvate-lyase (carboxylating) (EC 2.2.1.7), encoded by CP010523_2_4009.
- 1-deoxy-D-xylulose5-phosphate + Iminoglycine + C-terminal Gly-NH-CH(2)-C(O)SH residue → 2 H2O + (2R,5Z)-4-methyl-5-[2-(phosphonatooxy)ethylidene]-2,5-dihydro-1,3-thiazole-2-carboxylate + C-terminal Gly-Gly residue in the cytosol. thiazole synthase (EC 2.8.1.10), encoded by CP010523_2_4862.
- (2R,5Z)-4-methyl-5-[2-(phosphonatooxy)ethylidene]-2,5-dihydro-1,3-thiazole-2-carboxylate → 2-(2-Carboxy-4-methylthiazol-5-yl)ethyl phosphate in the cytosol. 2-(2-carboxy-4-methylthiazol-5-yl)ethyl phosphate isomerase (EC 5.3.99.10), no gene assigned.
- ATP + C-terminal Gly-Gly residue → PPi + Adenylated-ThiS-Proteins in the cytosol. ATP:[ThiS] adenylyltransferase (EC 2.7.7.73), encoded by CP010523_2_1714 or CP010523_2_3516 or CP010523_2_4860.
- 2 Reducedferredoxin + a ThiI persulfide + Adenylated-ThiS-Proteins → AMP + 2 Oxidizedferredoxin + a [ThiI sulfur-carrier protein]-L-cysteine + C-terminal Gly-NH-CH(2)-C(O)SH residue in the cytosol. RXN-9788 (EC 2.8.1.7), encoded by CP010523_2_1249 or CP010523_2_1664 or CP010523_2_1716 or CP010523_2_2060 or CP010523_2_933.
- L-Cysteine + a [ThiI sulfur-carrier protein]-L-cysteine → L-Alanine + a ThiI persulfide in the cytosol. RXN-9787 (EC 2.8.1.7), encoded by CP010523_2_1249 or CP010523_2_1664 or CP010523_2_1716 or CP010523_2_2060 or CP010523_2_933.
- H2O + O2 + Sarcosine → H2O2 + Glyoxalate + Methanamine in the cytosol. sarcosine:oxygen oxidoreductase (deaminating) (EC 1.4.3.3, 1.4.3.19), no gene assigned.
- H2O + O2 + N-Ethylglycine → H2O2 + Glyoxalate + Ethylamine in the cytosol. N-ethylglycine:oxygen oxidoreductase (deaminating) (EC 1.4.3.3, 1.4.3.19), no gene assigned.
- H2O + O2 + Cephalosporin C → NH3 + H2O2 + 7-(5-Carboxyl-5-oxopentanyl)aminocephalosporinate in the cytosol. cephalosporin C:oxygen oxidoreductase (deaminating) (EC 1.4.3.3, 1.4.3.19), no gene assigned.
- H2O + H+ + O2 + D-Amino acid → NH3 + H2O2 + 2-Oxo acid in the cytosol. D-Amino-acid:oxygen oxidoreductase (deaminating) (EC 1.4.3.3, 1.4.3.19), no gene assigned.
- O2 + Glycine → H+ + H2O2 + Iminoglycine in the cytosol. glycine oxidase (EC 1.4.3.3, 1.4.3.19), no gene assigned.

Subsystem: thiazole component of thiamine diphosphate biosynthesis II